One subsystem of Carnobacterium_maltaromaticum_S39_bc39_testmultiplegenomes (TheMEMOLab/SalmonMicrobialGenomeAtlas_SMGA), a genome-scale metabolic model of Carnobacterium maltaromaticum: 75 reactions and 81 genes.
The model file names no subsystems; reactions are grouped by the subsystem or pathway that their identifiers have in BiGG, VMH, KEGG or MetaCyc, so a group may be only a fragment of its pathway.

- ATP + H2O => 2 H+ + Diphosphate + AMP in the cytosol. ATP diphosphohydrolase diphosphate forming (EC 3.6.1.8), encoded by Carnobacterium_maltaromaticum_S39_bc39__testmultiplegenomes.RAST.CDS.798.
- ATP => H+ + Diphosphate + CAMP in the cytosol. ATP diphosphate lyase cyclizing 3 5 cyclic AMP forming (EC 4.6.1.1), encoded by Carnobacterium_maltaromaticum_S39_bc39__testmultiplegenomes.RAST.CDS.3276 or Carnobacterium_maltaromaticum_S39_bc39__testmultiplegenomes.RAST.CDS.3275.
- ATP + H+ + AMP <=> 2 ADP in the cytosol. ATP AMP phosphotransferase (EC 2.7.4.3), encoded by Carnobacterium_maltaromaticum_S39_bc39__testmultiplegenomes.RAST.CDS.4588.
- ATP + CO2 + Ammonium <=> ADP + 2 H+ + Carbamoyl phosphate in the cytosol. ATP carbamate phosphotransferase (EC 2.7.2.2), encoded by Carnobacterium_maltaromaticum_S39_bc39__testmultiplegenomes.RAST.CDS.562 or Carnobacterium_maltaromaticum_S39_bc39__testmultiplegenomes.RAST.CDS.2513.
- H2O + AMP => Phosphate + Adenosine in the cytosol. Adenosine 5 monophosphate phosphohydrolase (EC 3.1.3.5), encoded by Carnobacterium_maltaromaticum_S39_bc39__testmultiplegenomes.RAST.CDS.39 or Carnobacterium_maltaromaticum_S39_bc39__testmultiplegenomes.RAST.CDS.450 or Carnobacterium_maltaromaticum_S39_bc39__testmultiplegenomes.RAST.CDS.451 or Carnobacterium_maltaromaticum_S39_bc39__testmultiplegenomes.RAST.CDS.40.
- H2O + Adenosine <=> Adenine + D-Ribose in the cytosol. Adenosine ribohydrolase (EC 3.2.2.1, 3.2.2.7, 3.2.2.8), encoded by Carnobacterium_maltaromaticum_S39_bc39__testmultiplegenomes.RAST.CDS.1914 or Carnobacterium_maltaromaticum_S39_bc39__testmultiplegenomes.RAST.CDS.1915.
- 5-Phospho-alpha-D-ribose 1-diphosphate + Adenine => H+ + Diphosphate + AMP in the cytosol. AMP diphosphate phospho D ribosyltransferase (EC 2.4.2.7, 2.4.2.8), encoded by Carnobacterium_maltaromaticum_S39_bc39__testmultiplegenomes.RAST.CDS.2747.
- H2O + H+ + Adenine => Ammonium + Hypoxanthine in the cytosol. Adenine aminohydrolase (EC 3.5.4.2), encoded by Carnobacterium_maltaromaticum_S39_bc39__testmultiplegenomes.RAST.CDS.3.
- 5-Phospho-alpha-D-ribose 1-diphosphate + Hypoxanthine => H+ + Diphosphate + IMP in the cytosol. IMP diphosphate phospho D ribosyltransferase (EC 2.4.2.8), encoded by Carnobacterium_maltaromaticum_S39_bc39__testmultiplegenomes.RAST.CDS.803 or Carnobacterium_maltaromaticum_S39_bc39__testmultiplegenomes.RAST.CDS.250 or Carnobacterium_maltaromaticum_S39_bc39__testmultiplegenomes.RAST.CDS.249.
- H2O + IMP => Phosphate + Inosine in the cytosol. Inosine 5 monophosphate phosphohydrolase (EC 3.1.3.5, 3.1.3.99), encoded by Carnobacterium_maltaromaticum_S39_bc39__testmultiplegenomes.RAST.CDS.40 or Carnobacterium_maltaromaticum_S39_bc39__testmultiplegenomes.RAST.CDS.450 or Carnobacterium_maltaromaticum_S39_bc39__testmultiplegenomes.RAST.CDS.451 or Carnobacterium_maltaromaticum_S39_bc39__testmultiplegenomes.RAST.CDS.39.
- H2O + Inosine <=> D-Ribose + Hypoxanthine in the cytosol. Inosine ribohydrolase (EC 3.2.2.1, 3.2.2.2, 3.2.2.8), encoded by Carnobacterium_maltaromaticum_S39_bc39__testmultiplegenomes.RAST.CDS.1915 or Carnobacterium_maltaromaticum_S39_bc39__testmultiplegenomes.RAST.CDS.1914.
- Phosphate + Inosine <=> Alpha-D-Ribose 1-phosphate + Hypoxanthine in the cytosol. inosine phosphate alpha D ribosyltransferase (EC 2.4.2.1, 2.4.2.15), encoded by Carnobacterium_maltaromaticum_S39_bc39__testmultiplegenomes.RAST.CDS.3872 or Carnobacterium_maltaromaticum_S39_bc39__testmultiplegenomes.RAST.CDS.2236 or Carnobacterium_maltaromaticum_S39_bc39__testmultiplegenomes.RAST.CDS.3873 or Carnobacterium_maltaromaticum_S39_bc39__testmultiplegenomes.RAST.CDS.2326.
- Phosphate + Deoxyinosine <=> Hypoxanthine + 2-Deoxy-D-ribose 1-phosphate in the cytosol. Deoxyinosine orthophosphate ribosyltransferase (EC 2.4.2.1, 2.4.2.4), encoded by Carnobacterium_maltaromaticum_S39_bc39__testmultiplegenomes.RAST.CDS.3872 or Carnobacterium_maltaromaticum_S39_bc39__testmultiplegenomes.RAST.CDS.2236 or Carnobacterium_maltaromaticum_S39_bc39__testmultiplegenomes.RAST.CDS.2326 or Carnobacterium_maltaromaticum_S39_bc39__testmultiplegenomes.RAST.CDS.3873.
- Phosphate + Deoxyguanosine <=> Guanine + 2-Deoxy-D-ribose 1-phosphate in the cytosol. Deoxyguanosine orthophosphate ribosyltransferase (EC 2.4.2.1, 2.4.2.4), encoded by Carnobacterium_maltaromaticum_S39_bc39__testmultiplegenomes.RAST.CDS.2326 or Carnobacterium_maltaromaticum_S39_bc39__testmultiplegenomes.RAST.CDS.3873 or Carnobacterium_maltaromaticum_S39_bc39__testmultiplegenomes.RAST.CDS.3872 or Carnobacterium_maltaromaticum_S39_bc39__testmultiplegenomes.RAST.CDS.2236.
- Phosphate + Deoxyadenosine <=> Adenine + 2-Deoxy-D-ribose 1-phosphate in the cytosol. Deoxyadenosine orthophosphate ribosyltransferase (EC 2.4.2.1), encoded by Carnobacterium_maltaromaticum_S39_bc39__testmultiplegenomes.RAST.CDS.2236 or Carnobacterium_maltaromaticum_S39_bc39__testmultiplegenomes.RAST.CDS.3872 or Carnobacterium_maltaromaticum_S39_bc39__testmultiplegenomes.RAST.CDS.3873 or Carnobacterium_maltaromaticum_S39_bc39__testmultiplegenomes.RAST.CDS.2326.
- Phosphate + Adenosine <=> Adenine + Alpha-D-Ribose 1-phosphate in the cytosol. Adenosine phosphate alpha D ribosyltransferase (EC 2.4.2.1), encoded by Carnobacterium_maltaromaticum_S39_bc39__testmultiplegenomes.RAST.CDS.3873 or Carnobacterium_maltaromaticum_S39_bc39__testmultiplegenomes.RAST.CDS.2326 or Carnobacterium_maltaromaticum_S39_bc39__testmultiplegenomes.RAST.CDS.2236 or Carnobacterium_maltaromaticum_S39_bc39__testmultiplegenomes.RAST.CDS.3872.
- Phosphate + Guanosine <=> Alpha-D-Ribose 1-phosphate + Guanine in the cytosol. guanosine phosphate alpha D ribosyltransferase (EC 2.4.2.1, 2.4.2.15), encoded by Carnobacterium_maltaromaticum_S39_bc39__testmultiplegenomes.RAST.CDS.3872 or Carnobacterium_maltaromaticum_S39_bc39__testmultiplegenomes.RAST.CDS.2236 or Carnobacterium_maltaromaticum_S39_bc39__testmultiplegenomes.RAST.CDS.2326 or Carnobacterium_maltaromaticum_S39_bc39__testmultiplegenomes.RAST.CDS.3873.
- 5-Phospho-alpha-D-ribose 1-diphosphate + Guanine => H+ + Diphosphate + GMP in the cytosol. GMP diphosphate 5 phospho alpha D ribosyltransferase (EC 2.4.2.22, 2.4.2.7, 2.4.2.8), encoded by Carnobacterium_maltaromaticum_S39_bc39__testmultiplegenomes.RAST.CDS.250 or Carnobacterium_maltaromaticum_S39_bc39__testmultiplegenomes.RAST.CDS.249 or Carnobacterium_maltaromaticum_S39_bc39__testmultiplegenomes.RAST.CDS.803.
- ATP + H+ + GMP <=> ADP + GDP in the cytosol. ATP GMP phosphotransferase (EC 2.7.4.8), encoded by Carnobacterium_maltaromaticum_S39_bc39__testmultiplegenomes.RAST.CDS.2141 or Carnobacterium_maltaromaticum_S39_bc39__testmultiplegenomes.RAST.CDS.2140.
- H2O + GMP => Phosphate + Guanosine in the cytosol. Guanosine 5 monophosphate phosphohydrolase (EC 3.1.3.5), encoded by Carnobacterium_maltaromaticum_S39_bc39__testmultiplegenomes.RAST.CDS.39 or Carnobacterium_maltaromaticum_S39_bc39__testmultiplegenomes.RAST.CDS.40 or Carnobacterium_maltaromaticum_S39_bc39__testmultiplegenomes.RAST.CDS.451 or Carnobacterium_maltaromaticum_S39_bc39__testmultiplegenomes.RAST.CDS.450.
- H2O + Guanosine <=> D-Ribose + Guanine in the cytosol. Guanosine ribohydrolase (EC 3.2.2.1, 3.2.2.8), encoded by Carnobacterium_maltaromaticum_S39_bc39__testmultiplegenomes.RAST.CDS.1915 or Carnobacterium_maltaromaticum_S39_bc39__testmultiplegenomes.RAST.CDS.1914.
- H2O + Xanthosine <=> D-Ribose + Xanthine in the cytosol. Xanthosine ribohydrolase (EC 3.2.2.1, 3.2.2.8), encoded by Carnobacterium_maltaromaticum_S39_bc39__testmultiplegenomes.RAST.CDS.1915 or Carnobacterium_maltaromaticum_S39_bc39__testmultiplegenomes.RAST.CDS.1914.
- 5-Phospho-alpha-D-ribose 1-diphosphate + Xanthine => H+ + Diphosphate + Xanthosine 5'-phosphate in the cytosol. XMP pyrophosphate phosphoribosyltransferase (EC 2.4.2.22, 2.4.2.8), encoded by Carnobacterium_maltaromaticum_S39_bc39__testmultiplegenomes.RAST.CDS.1280 or Carnobacterium_maltaromaticum_S39_bc39__testmultiplegenomes.RAST.CDS.1279 or Carnobacterium_maltaromaticum_S39_bc39__testmultiplegenomes.RAST.CDS.1278.
- H2O + NAD+ + IMP <=> H+ + NADH + Xanthosine 5'-phosphate in the cytosol. IMP NAD plus oxidoreductase (EC 1.1.1.205), encoded by Carnobacterium_maltaromaticum_S39_bc39__testmultiplegenomes.RAST.CDS.463.
- ATP + H2O + L-Glutamine + Xanthosine 5'-phosphate => 3 H+ + Diphosphate + AMP + L-Glutamate + GMP in the cytosol. Xanthosine 5 phosphate L glutamine amido ligase AMP forming (EC 6.3.5.2), encoded by Carnobacterium_maltaromaticum_S39_bc39__testmultiplegenomes.RAST.CDS.4029 or Carnobacterium_maltaromaticum_S39_bc39__testmultiplegenomes.RAST.CDS.4029.
- H2O + Xanthosine 5'-phosphate => Phosphate + Xanthosine in the cytosol. Xanthosine 5 phosphate phosphohydrolase (EC 3.1.3.5), encoded by Carnobacterium_maltaromaticum_S39_bc39__testmultiplegenomes.RAST.CDS.40 or Carnobacterium_maltaromaticum_S39_bc39__testmultiplegenomes.RAST.CDS.451 or Carnobacterium_maltaromaticum_S39_bc39__testmultiplegenomes.RAST.CDS.450 or Carnobacterium_maltaromaticum_S39_bc39__testmultiplegenomes.RAST.CDS.39.
- Phosphate + Xanthosine <=> Alpha-D-Ribose 1-phosphate + Xanthine in the cytosol. Xanthosine orthophosphate ribosyltransferase (EC 2.4.2.-, 2.4.2.1), encoded by Carnobacterium_maltaromaticum_S39_bc39__testmultiplegenomes.RAST.CDS.3873 or Carnobacterium_maltaromaticum_S39_bc39__testmultiplegenomes.RAST.CDS.2326 or Carnobacterium_maltaromaticum_S39_bc39__testmultiplegenomes.RAST.CDS.3872 or Carnobacterium_maltaromaticum_S39_bc39__testmultiplegenomes.RAST.CDS.2236.
- H2O + IMP <=> 5-Formamido-1-(5-phospho-D-ribosyl)imidazole-4-carboxamide in the cytosol. IMP 1 2 hydrolase decyclizing (EC 2.1.2.3, 3.5.4.10), encoded by Carnobacterium_maltaromaticum_S39_bc39__testmultiplegenomes.RAST.CDS.3531.
- 10-Formyltetrahydrofolate + 5-Amino-1-(5-Phospho-D-ribosyl)imidazole-4-carboxamide <=> 5,6,7,8-Tetrahydrofolate + 5-Formamido-1-(5-phospho-D-ribosyl)imidazole-4-carboxamide in the cytosol. 10 Formyltetrahydrofolate 5 phosphoribosyl 5 amino 4 imidazolecarboxamide formyltransferase (EC 2.1.2.3), encoded by Carnobacterium_maltaromaticum_S39_bc39__testmultiplegenomes.RAST.CDS.3531.
- 10-Formyltetrahydrofolate + N1-(5-Phospho-D-ribosyl)glycinamide <=> H+ + 5,6,7,8-Tetrahydrofolate + N2-Formyl-N1-(5-phospho-D-ribosyl)glycinamide in the cytosol. 10 Formyltetrahydrofolate 5 phosphoribosylglycinamide formyltransferase (EC 2.1.2.2), encoded by Carnobacterium_maltaromaticum_S39_bc39__testmultiplegenomes.RAST.CDS.3532.
- ATP + H2O + L-Glutamine + N2-Formyl-N1-(5-phospho-D-ribosyl)glycinamide => ADP + Phosphate + H+ + L-Glutamate + 2-(Formamido)-N1-(5-phospho-D-ribosyl)acetamidine in the cytosol. 5 Phosphoribosylformylglycinamide L glutamine amido ligase ADP forming (EC 6.3.5.3), encoded by Carnobacterium_maltaromaticum_S39_bc39__testmultiplegenomes.RAST.CDS.3539 and (Carnobacterium_maltaromaticum_S39_bc39__testmultiplegenomes.RAST.CDS.3537 or Carnobacterium_maltaromaticum_S39_bc39__testmultiplegenomes.RAST.CDS.3535 or Carnobacterium_maltaromaticum_S39_bc39__testmultiplegenomes.RAST.CDS.3536) and Carnobacterium_maltaromaticum_S39_bc39__testmultiplegenomes.RAST.CDS.3538.
- ATP + 2-(Formamido)-N1-(5-phospho-D-ribosyl)acetamidine => ADP + Phosphate + H+ + 5-amino-1-(5-phospho-D-ribosyl)imidazole in the cytosol. 2 Formamido N1 5 phosphoribosylacetamidine cyclo ligase ADP forming (EC 6.3.3.1), encoded by Carnobacterium_maltaromaticum_S39_bc39__testmultiplegenomes.RAST.CDS.3533.
- ATP + Bicarbonate + 5-amino-1-(5-phospho-D-ribosyl)imidazole => ADP + Phosphate + H+ + 5-phosphoribosyl-5-carboxyaminoimidazole in the cytosol. 5 amino 1 5 phospho D ribosylimidazole carbon dioxide ligase ADP forming (EC 6.3.4.18), encoded by Carnobacterium_maltaromaticum_S39_bc39__testmultiplegenomes.RAST.CDS.1297.
- 5-phosphoribosyl-5-carboxyaminoimidazole <=> 5-amino-1-(5-phospho-D-ribosyl)imidazole-4-carboxylate in the cytosol. 5 carboxyamino 1 5 phospho D ribosylimidazole carboxymutase (EC 5.4.99.18), encoded by Carnobacterium_maltaromaticum_S39_bc39__testmultiplegenomes.RAST.CDS.1296.
- ATP + L-Aspartate + 5-amino-1-(5-phospho-D-ribosyl)imidazole-4-carboxylate => ADP + Phosphate + H+ + (S)-2-[5-Amino-1-(5-phospho-D-ribosyl)imidazole-4-carboxamido]succinate in the cytosol. 1 5 Phosphoribosyl 5 amino 4 carboxyimidazole L aspartate ligase ADP forming (EC 6.3.2.6), encoded by Carnobacterium_maltaromaticum_S39_bc39__testmultiplegenomes.RAST.CDS.3540.
- (S)-2-[5-Amino-1-(5-phospho-D-ribosyl)imidazole-4-carboxamido]succinate <=> H+ + Fumarate + 5-Amino-1-(5-Phospho-D-ribosyl)imidazole-4-carboxamide in the cytosol. 1 5 Phosphoribosyl 5 amino 4 N succinocarboxamide imidazole AMP lyase (EC 4.3.2.2), encoded by Carnobacterium_maltaromaticum_S39_bc39__testmultiplegenomes.RAST.CDS.1298.
- H+ + Diphosphate + 5-Amino-1-(5-Phospho-D-ribosyl)imidazole-4-carboxamide <=> 5-Phospho-alpha-D-ribose 1-diphosphate + 5a4icamide in the cytosol. 1 5 Phosphoribosyl 5 amino 4 imidazolecarboxamide pyrophosphate phosphoribosyltransferase (EC 2.4.2.7), encoded by Carnobacterium_maltaromaticum_S39_bc39__testmultiplegenomes.RAST.CDS.2747.
- H2O + 5-Phospho-alpha-D-ribose 1-diphosphate + L-Glutamine => H+ + Diphosphate + L-Glutamate + 5-Phospho-beta-D-ribosylamine in the cytosol. 5 phosphoribosylamine diphosphate phospho alpha D ribosyltransferase glutamate amidating (EC 2.4.2.14), encoded by Carnobacterium_maltaromaticum_S39_bc39__testmultiplegenomes.RAST.CDS.3534.
- ATP + Glycine + 5-Phospho-beta-D-ribosylamine => ADP + Phosphate + H+ + N1-(5-Phospho-D-ribosyl)glycinamide in the cytosol. 5 Phospho D ribosylamine glycine ligase ADP forming (EC 6.3.4.13), encoded by Carnobacterium_maltaromaticum_S39_bc39__testmultiplegenomes.RAST.CDS.3530.
- N6-(1,2-Dicarboxyethyl)-AMP <=> AMP + Fumarate in the cytosol. N6 1 2 dicarboxyethylAMP AMP lyase fumarate forming (EC 4.3.2.2), encoded by Carnobacterium_maltaromaticum_S39_bc39__testmultiplegenomes.RAST.CDS.1298 or Carnobacterium_maltaromaticum_S39_bc39__testmultiplegenomes.RAST.CDS.1298.
- GTP + L-Aspartate + IMP => Phosphate + 2 H+ + GDP + N6-(1,2-Dicarboxyethyl)-AMP in the cytosol. IMP L aspartate ligase GDP forming (EC 6.3.4.4), encoded by Carnobacterium_maltaromaticum_S39_bc39__testmultiplegenomes.RAST.CDS.222.
- H2O + H+ + Adenosine => Ammonium + Inosine in the cytosol. Adenosine aminohydrolase (EC 3.5.4.4), encoded by Carnobacterium_maltaromaticum_S39_bc39__testmultiplegenomes.RAST.CDS.615.
- ATP + GDP => ADP + GTP in the cytosol. ATP GDP phosphotransferase (EC 2.7.4.6), encoded by unknown gene.
- H2O + GTP => Phosphate + H+ + GDP in the cytosol. GTP phosphohydrolase (EC 3.6.1.15, 3.6.1.5, 3.6.5.1), encoded by Carnobacterium_maltaromaticum_S39_bc39__testmultiplegenomes.RAST.CDS.2163 or Carnobacterium_maltaromaticum_S39_bc39__testmultiplegenomes.RAST.CDS.2164 or Carnobacterium_maltaromaticum_S39_bc39__testmultiplegenomes.RAST.CDS.2165.
- H2O + Guanosine 3',5'-bis(diphosphate) => Diphosphate + GDP in the cytosol. guanosine 3 5 bisdiphosphate 3 diphosphohydrolase (EC 3.1.7.2), encoded by Carnobacterium_maltaromaticum_S39_bc39__testmultiplegenomes.RAST.CDS.2614 or Carnobacterium_maltaromaticum_S39_bc39__testmultiplegenomes.RAST.CDS.2613 or Carnobacterium_maltaromaticum_S39_bc39__testmultiplegenomes.RAST.CDS.2612 or Carnobacterium_maltaromaticum_S39_bc39__testmultiplegenomes.RAST.CDS.2615.
- H2O + GTP => 2 H+ + Diphosphate + GMP in the cytosol. GTP diphosphohydrolase diphosphate forming (EC 3.6.1.19, 3.6.1.8), encoded by Carnobacterium_maltaromaticum_S39_bc39__testmultiplegenomes.RAST.CDS.798.
- ATP + GTP => 2 H+ + AMP + Guanosine 3'-diphosphate 5'-triphosphate in the cytosol. ATP GTP 3 diphosphotransferase (EC 2.7.6.5), encoded by (Carnobacterium_maltaromaticum_S39_bc39__testmultiplegenomes.RAST.CDS.2612 or Carnobacterium_maltaromaticum_S39_bc39__testmultiplegenomes.RAST.CDS.2613 or Carnobacterium_maltaromaticum_S39_bc39__testmultiplegenomes.RAST.CDS.2614 or Carnobacterium_maltaromaticum_S39_bc39__testmultiplegenomes.RAST.CDS.2615) or (Carnobacterium_maltaromaticum_S39_bc39__testmultiplegenomes.RAST.CDS.3273 or Carnobacterium_maltaromaticum_S39_bc39__testmultiplegenomes.RAST.CDS.3274).
- Pyruvate + GTP => H+ + Phosphoenolpyruvate + GDP in the cytosol. GTP pyruvate 2 O phosphotransferase (EC 2.7.1.40), encoded by Carnobacterium_maltaromaticum_S39_bc39__testmultiplegenomes.RAST.CDS.2227.
- Pyruvate + DATP <=> H+ + Phosphoenolpyruvate + DADP in the cytosol. dATP pyruvate 2 O phosphotransferase (EC 2.7.1.40), encoded by Carnobacterium_maltaromaticum_S39_bc39__testmultiplegenomes.RAST.CDS.2227.
- ATP + H+ + DAMP <=> ADP + DADP in the cytosol. ATP dAMP phosphotransferase (EC 2.7.4.11, 2.7.4.3), encoded by Carnobacterium_maltaromaticum_S39_bc39__testmultiplegenomes.RAST.CDS.4588.
- Pyruvate + DGTP <=> H+ + Phosphoenolpyruvate + DGDP in the cytosol. dGTP pyruvate 2 O phosphotransferase (EC 2.7.1.40), encoded by Carnobacterium_maltaromaticum_S39_bc39__testmultiplegenomes.RAST.CDS.2227.
- ATP + H+ + DGMP <=> ADP + DGDP in the cytosol. ATP dGMP phosphotransferase (EC 2.7.4.12, 2.7.4.8), encoded by Carnobacterium_maltaromaticum_S39_bc39__testmultiplegenomes.RAST.CDS.2141 or Carnobacterium_maltaromaticum_S39_bc39__testmultiplegenomes.RAST.CDS.2140.
- H2O + ITP => 2 H+ + Diphosphate + IMP in the cytosol. Inosine 5 triphosphate pyrophosphohydrolase (EC 3.6.1.-, 3.6.1.19, 3.6.1.8), encoded by Carnobacterium_maltaromaticum_S39_bc39__testmultiplegenomes.RAST.CDS.3071.
- H2O + ADPribose => 2 H+ + AMP + Alpha-D-Ribose 5-phosphate in the cytosol. ADP ribose ribophosphohydrolase (EC 3.6.1.-, 3.6.1.13, 3.6.1.21), encoded by Carnobacterium_maltaromaticum_S39_bc39__testmultiplegenomes.RAST.CDS.1777.
- H2O + XTP => 2 H+ + Diphosphate + Xanthosine 5'-phosphate in the cytosol. XTP pyrophosphohydrolase (EC 3.6.1.-, 3.6.1.19, 3.6.1.66), encoded by Carnobacterium_maltaromaticum_S39_bc39__testmultiplegenomes.RAST.CDS.3071.
- H2O + DITP(4-) => 2 H+ + Diphosphate + DIMP C10H12N4O7P in the cytosol. 2 Deoxyinosine 5 triphosphate pyrophosphohydrolase (EC 3.6.1.-, 3.6.1.19), encoded by Carnobacterium_maltaromaticum_S39_bc39__testmultiplegenomes.RAST.CDS.3071.
- H2O + 2',3'-Cyclic AMP => H+ + 3 AMP in the cytosol. 2 3 Cyclic AMP 3 nucleotidohydrolase (EC 3.1.4.16), encoded by Carnobacterium_maltaromaticum_S39_bc39__testmultiplegenomes.RAST.CDS.844 or Carnobacterium_maltaromaticum_S39_bc39__testmultiplegenomes.RAST.CDS.842 or Carnobacterium_maltaromaticum_S39_bc39__testmultiplegenomes.RAST.CDS.3151 or Carnobacterium_maltaromaticum_S39_bc39__testmultiplegenomes.RAST.CDS.3153 or Carnobacterium_maltaromaticum_S39_bc39__testmultiplegenomes.RAST.CDS.3152 or Carnobacterium_maltaromaticum_S39_bc39__testmultiplegenomes.RAST.CDS.843.
- H2O + 2',3'-Cyclic GMP => H+ + Guanosine 3 phosphate in the cytosol. 2 3 Cyclic GMP 3 nucleotidohydrolase (EC 3.1.4.16), encoded by Carnobacterium_maltaromaticum_S39_bc39__testmultiplegenomes.RAST.CDS.842 or Carnobacterium_maltaromaticum_S39_bc39__testmultiplegenomes.RAST.CDS.844 or Carnobacterium_maltaromaticum_S39_bc39__testmultiplegenomes.RAST.CDS.843 or Carnobacterium_maltaromaticum_S39_bc39__testmultiplegenomes.RAST.CDS.3152 or Carnobacterium_maltaromaticum_S39_bc39__testmultiplegenomes.RAST.CDS.3153 or Carnobacterium_maltaromaticum_S39_bc39__testmultiplegenomes.RAST.CDS.3151.
- 5hxudidzcba => CO2 + alltn_R in the cytosol. R06605, encoded by unknown gene.
- ADP + Reduced thioredoxin => H2O + DADP + Oxidized thioredoxin in the cytosol. 2 Deoxyadenosine 5 diphosphate oxidized thioredoxin 2 oxidoreductase (EC 1.17.4.1), encoded by Carnobacterium_maltaromaticum_S39_bc39__testmultiplegenomes.RAST.CDS.4531 and Carnobacterium_maltaromaticum_S39_bc39__testmultiplegenomes.RAST.CDS.4528 and (Carnobacterium_maltaromaticum_S39_bc39__testmultiplegenomes.RAST.CDS.4529 or Carnobacterium_maltaromaticum_S39_bc39__testmultiplegenomes.RAST.CDS.4530).
- ATP + Reduced thioredoxin => H2O + DATP + Oxidized thioredoxin in the cytosol. 2 Deoxyadenosine 5 triphosphate oxydized thioredoxin 2 oxidoreductase (EC 1.17.4.2), encoded by Carnobacterium_maltaromaticum_S39_bc39__testmultiplegenomes.RAST.CDS.1695.
- GDP + Reduced thioredoxin => H2O + DGDP + Oxidized thioredoxin in the cytosol. 2 Deoxyguanosine 5 diphosphate oxidized thioredoxin 2 oxidoreductase (EC 1.17.4.1), encoded by (Carnobacterium_maltaromaticum_S39_bc39__testmultiplegenomes.RAST.CDS.4531 and (Carnobacterium_maltaromaticum_S39_bc39__testmultiplegenomes.RAST.CDS.4529 or Carnobacterium_maltaromaticum_S39_bc39__testmultiplegenomes.RAST.CDS.4530) and Carnobacterium_maltaromaticum_S39_bc39__testmultiplegenomes.RAST.CDS.4528) or (Carnobacterium_maltaromaticum_S39_bc39__testmultiplegenomes.RAST.CDS.3287 or Carnobacterium_maltaromaticum_S39_bc39__testmultiplegenomes.RAST.CDS.3086 or Carnobacterium_maltaromaticum_S39_bc39__testmultiplegenomes.RAST.CDS.3288).
- GTP + Reduced thioredoxin => H2O + DGTP + Oxidized thioredoxin in the cytosol. 2 Deoxyguanosine 5 triphosphate oxydized thioredoxin 2 oxidoreductase (EC 1.17.4.2), encoded by Carnobacterium_maltaromaticum_S39_bc39__testmultiplegenomes.RAST.CDS.1695.
- H2O + DGTP => 2 H+ + Diphosphate + DGMP in the cytosol. 2 Deoxyguanosine 5 triphosphate diphosphohydrolase (EC 3.6.1.-, 3.6.1.19), encoded by Carnobacterium_maltaromaticum_S39_bc39__testmultiplegenomes.RAST.CDS.798.
- H2O + DGMP => Phosphate + Deoxyguanosine in the cytosol. 2 Deoxyguanosine 5 monophosphate phosphohydrolase (EC 3.1.3.5), encoded by (Carnobacterium_maltaromaticum_S39_bc39__testmultiplegenomes.RAST.CDS.451 or Carnobacterium_maltaromaticum_S39_bc39__testmultiplegenomes.RAST.CDS.450 or Carnobacterium_maltaromaticum_S39_bc39__testmultiplegenomes.RAST.CDS.40 or Carnobacterium_maltaromaticum_S39_bc39__testmultiplegenomes.RAST.CDS.39) or Carnobacterium_maltaromaticum_S39_bc39__testmultiplegenomes.RAST.CDS.3714.
- H2O + DGTP <=> Inorganic triphosphate + Deoxyguanosine in the cytosol. dGTP triphosphohydrolase (EC 3.1.5.1), encoded by Carnobacterium_maltaromaticum_S39_bc39__testmultiplegenomes.RAST.CDS.1558 or Carnobacterium_maltaromaticum_S39_bc39__testmultiplegenomes.RAST.CDS.3931 or Carnobacterium_maltaromaticum_S39_bc39__testmultiplegenomes.RAST.CDS.3930.
- ATP + Deoxyguanosine => ADP + H+ + DGMP in the cytosol. ATP deoxyguanosine 5 phosphotransferase (EC 2.7.1.113), encoded by (Carnobacterium_maltaromaticum_S39_bc39__testmultiplegenomes.RAST.CDS.3445 or Carnobacterium_maltaromaticum_S39_bc39__testmultiplegenomes.RAST.CDS.3446) and (Carnobacterium_maltaromaticum_S39_bc39__testmultiplegenomes.RAST.CDS.3446 or Carnobacterium_maltaromaticum_S39_bc39__testmultiplegenomes.RAST.CDS.3445).
- H2O + (S)-(+)-allantoin => H+ + Allantoate in the cytosol. S plus Allantoin amidohydrolase (EC 3.5.2.5), encoded by Carnobacterium_maltaromaticum_S39_bc39__testmultiplegenomes.RAST.CDS.459.
- H2O + 2 H+ + Allantoate => CO2 + Ammonium + urdgly in the cytosol. allantoate amidinohydrolase decarboxylating (EC 3.5.3.9), encoded by Carnobacterium_maltaromaticum_S39_bc39__testmultiplegenomes.RAST.CDS.2527.
- H2O + urdgly <=> Ammonium + (-)-Ureidoglycolate in the cytosol. Ureidoglycine aminohydrolase (EC 3.5.3.-, 3.5.3.26), encoded by Carnobacterium_maltaromaticum_S39_bc39__testmultiplegenomes.RAST.CDS.2527.
- NAD+ + (-)-Ureidoglycolate <=> H+ + NADH + Oxalureate in the cytosol. S Ureidoglycolate NAD plus oxidoreductase (EC 1.1.1.154, 1.1.1.350), encoded by Carnobacterium_maltaromaticum_S39_bc39__testmultiplegenomes.RAST.CDS.2522 or Carnobacterium_maltaromaticum_S39_bc39__testmultiplegenomes.RAST.CDS.2520 or Carnobacterium_maltaromaticum_S39_bc39__testmultiplegenomes.RAST.CDS.2521.
- NADP+ + (-)-Ureidoglycolate <=> H+ + NADPH + Oxalureate in the cytosol. S Ureidoglycolate NADP plus oxidoreductase (EC 1.1.1.154), encoded by Carnobacterium_maltaromaticum_S39_bc39__testmultiplegenomes.RAST.CDS.2521 or Carnobacterium_maltaromaticum_S39_bc39__testmultiplegenomes.RAST.CDS.2520 or Carnobacterium_maltaromaticum_S39_bc39__testmultiplegenomes.RAST.CDS.2522.
- H2O + DAMP => Phosphate + Deoxyadenosine in the cytosol. 2 Deoxyadenosine 5 monophosphate phosphohydrolase (EC 3.1.3.5), encoded by Carnobacterium_maltaromaticum_S39_bc39__testmultiplegenomes.RAST.CDS.40 or Carnobacterium_maltaromaticum_S39_bc39__testmultiplegenomes.RAST.CDS.451 or Carnobacterium_maltaromaticum_S39_bc39__testmultiplegenomes.RAST.CDS.450 or Carnobacterium_maltaromaticum_S39_bc39__testmultiplegenomes.RAST.CDS.39.
- ATP + Deoxyadenosine => ADP + H+ + DAMP in the cytosol. ATP deoxyadenosine 5 phosphotransferase (EC 2.7.1.76), encoded by (Carnobacterium_maltaromaticum_S39_bc39__testmultiplegenomes.RAST.CDS.3446 or Carnobacterium_maltaromaticum_S39_bc39__testmultiplegenomes.RAST.CDS.3445) and (Carnobacterium_maltaromaticum_S39_bc39__testmultiplegenomes.RAST.CDS.3446 or Carnobacterium_maltaromaticum_S39_bc39__testmultiplegenomes.RAST.CDS.3445).
- H2O + H+ + Deoxyadenosine => Ammonium + Deoxyinosine in the cytosol. Deoxyadenosine aminohydrolase (EC 3.5.4.4), encoded by Carnobacterium_maltaromaticum_S39_bc39__testmultiplegenomes.RAST.CDS.615.

Subsystem: Purine metabolism